Methionine Metabolism in an organism or community that the file does not name
Subsystem of SRR9275455.asm1 (Gibbons-Lab/2021_microbiome_course_data), a genome-scale metabolic model of an organism or community that the file does not name. It holds 28 reactions and 22 genes.
The model file names no subsystems; reactions are grouped by the subsystem or pathway that their identifiers have in BiGG, VMH, KEGG or MetaCyc, so a group may be only a fragment of its pathway.

- 1,2-Dihydroxy-5-(methylthio)pent-1-en-3-one + O2 -> 4-Methylthio-2-oxobutanoate + Formate + H+ in the cytosol. Acireductone dioxygenase (EC 1.13.11.54), no gene assigned.
- 4-Methylthio-2-oxobutanoate + L-Glutamate <-> 2-Oxoglutarate + H+ + L-Methionine in the cytosol. Methionine transaminase (EC 2.6.1.5, 2.6.1.57), encoded by k141_0_20.
- ATP + H2O + L-Methionine -> S-Adenosyl-L-methionine + Phosphate + Diphosphate in the cytosol. Methionine adenosyltransferase (EC 2.5.1.6), encoded by k141_31_4.
- S-Adenosyl-L-methionine + Cytosine <-> 5-Methylcytosine + S-Adenosyl-L-homocysteine + H+ in the cytosol. Cytosine 5 methyltransferase (EC 2.1.1.37), encoded by k141_33_9 or k141_63_24.
- S-Adenosyl-L-homocysteine + H2O -> Adenine + S-Ribosyl-L-homocysteine in the cytosol. S-adenosylhomocysteine nucleosidase (EC 3.2.2.9), encoded by k141_39_6 or k141_64_34.
- S-Ribosyl-L-homocysteine -> 4,5-dihydroxy-2,3-pentanedione + L-Homocysteine in the cytosol. S-ribosylhomocysteine cleavage enzyme (EC 4.4.1.21), encoded by k141_20_58.
- S-Adenosyl-L-homocysteine + H2O <-> Adenosine + L-Homocysteine in the cytosol. Adenosylhomocysteinase (EC 3.3.1.1), encoded by k141_39_40.
- L-Homocysteine + L-Serine -> L-Cystathionine + H2O in the cytosol. Cystathionine beta synthase (EC 4.2.1.22), encoded by k141_20_54.
- L-Cystathionine + H2O -> 2-Oxobutanoate + L-Cysteine + Ammonium in the cytosol. Cystathionine g lyase (EC 4.4.1.1), encoded by k141_20_55 or k141_31_109 or k141_31_113.
- O Acetyl L homoserine + L-Cysteine <-> Acetate + L-Cystathionine + H+ in the cytosol. Metb1 (rev) (EC 2.5.1.48), encoded by k141_31_109.
- Acetate + H+ + L-Homocysteine + Sulfite + Oxidized thioredoxin -> O Acetyl L homoserine + Reduced thioredoxin + Thiosulfate in the cytosol. HCYSS2, encoded by k141_22_10.
- O Acetyl L homoserine + Methanethiol -> Acetate + H+ + L-Methionine in the cytosol. O acetylhomoserine  thiol  lyase (EC 2.5.1.49), encoded by k141_22_10.
- H2O + L-Methionine -> 2-Oxobutanoate + Methanethiol + Ammonium in the cytosol. Methionine g lyase (EC 4.4.1.11), encoded by k141_20_55 or k141_30_178 or k141_31_109.
- L-Homocysteine + 5 Methyltetrahydropteroyltri L glutamate C25H36N8O12 <-> Tetrahydropteroyltri L glutamate C24H34N8O12 + L-Methionine in the cytosol. MS_1, encoded by k141_39_124.
- O Acetyl L homoserine + Hydrogen sulfide -> Acetate + H+ + L-Homocysteine in the cytosol. O acetylhomoserine  thiol  lyase (EC 2.5.1.49), encoded by k141_22_10 or k141_30_178 or k141_31_109.
- S-Adenosyl-L-methionine + L-Homocysteine -> S-Adenosyl-L-homocysteine + H+ + L-Methionine in the cytosol. Homocysteine S-methyltransferase (EC 2.1.1.10), encoded by k141_4_21.
- L-Homocysteine + S-Methyl-L-methionine -> H+ + 2 L-Methionine in the cytosol. Homocysteine Methyltransferase (EC 2.1.1.10), no gene assigned.
- 5-Methyltetrahydrofolate + L-Homocysteine -> H+ + L-Methionine + 5,6,7,8-Tetrahydrofolate in the cytosol. Methionine synthase (EC 2.1.1.13), encoded by k141_66_49.
- L-Homocysteine + 5 Methyltetrahydropteroyltri L glutamate C25H36N8O12 -> Tetrahydropteroyltri L glutamate C24H34N8O12 + L-Methionine in the cytosol. 5 methyltetrahydropteroyltriglutamate homocysteine S methyltransferase (EC 2.1.1.14), encoded by k141_66_49.
- Hydrogen sulfide + O-Succinyl-L-homoserine <-> L-Homocysteine + Succinate + H+ in the cytosol. O succinylhomoserine lyase  H2S (EC 2.5.1.-, 2.5.1.48), encoded by k141_20_55 or k141_31_109.
- Hydrogen sulfide + O-Succinyl-L-homoserine <-> H+ + L-Homocysteine + Succinate in the cytosol. O-succinylhomoserine lyase (H2S) (EC 2.5.1.-, 2.5.1.48), encoded by k141_22_10 or k141_31_109.
- L-Methionine Sulfoxide + Reduced thioredoxin -> H2O + L-Methionine + Oxidized thioredoxin in the cytosol. L-methionine-S-oxide reductase (EC 1.8.4.13, 1.8.4.14), encoded by k141_10_6.
- L-methionine-R-sulfoxide + Reduced thioredoxin -> H2O + L-Methionine + Oxidized thioredoxin in the cytosol. L-methionine-R-sulfoxide reductase (EC 1.8.4.14), encoded by k141_10_6.
- L-Cystathionine + H2O -> L-Homocysteine + Ammonium + Pyruvate in the cytosol. Cystathionine b-lyase (EC 4.4.1.8), encoded by k141_31_109 or k141_38_5 or k141_66_34 or k141_9_22.
- L-Cysteine + O-Succinyl-L-homoserine -> L-Cystathionine + H+ + Succinate in the cytosol. O-succinylhomoserine lyase (L-cysteine) (EC 2.5.1.48), encoded by k141_20_55 or k141_22_10 or k141_31_109.
- Acetyl-CoA + L-Homoserine -> O Acetyl L homoserine + CoA in the cytosol. Homoserine O trans acetylase (EC 2.3.1.31), encoded by k141_17_15 or k141_22_10.
- L-Homoserine + Succinyl-CoA -> CoA + O-Succinyl-L-homoserine in the cytosol. Homoserine O-succinyltransferase (EC 2.3.1.46), encoded by k141_17_15.
- H2O + O-Succinyl-L-homoserine -> 2-Oxobutanoate + H+ + Ammonium + Succinate in the cytosol. O succinylhomoserine lyase  elimination   reversible (EC 2.5.1.48, 4.2.99.9), encoded by k141_20_55 or k141_31_109.